pyruvate fermentation to acetone in an organism or community that the file does not name
Subsystem of ecoli_k12_genome (kshitijtandon/fisabio-gapseq-workshop), a genome-scale metabolic model of an organism or community that the file does not name. It holds 6 reactions and 7 genes.

1. Butanoyl-CoA:acetoacetate CoA-transferase, EC 2.8.3.9
   Butyryl-CoA + Acetoacetate ⇌ Acetoacetyl-CoA + Butyrate  (cytosol)
   Genes: NP_416725.1 and NP_416726.1

2. Acetyl-CoA:acetyl-CoA C-acetyltransferase, EC 2.3.1.16, 2.3.1.9
   2 Acetyl-CoA ⇌ CoA + Acetoacetyl-CoA  (cytosol)
   Genes: NP_415915.1 or NP_416728.1 or NP_416844.1 or NP_417321.2 or YP_026272.1

3. butanoyl-CoA:acetyl-CoA C-butanoyltransferase, EC 2.3.1.16, 2.3.1.9
   Acetyl-CoA + Butyryl-CoA ⇌ CoA + 3-Oxohexanoyl-CoA  (cytosol)
   Genes: NP_415915.1 or NP_416728.1 or NP_416844.1 or NP_417321.2 or YP_026272.1

4. pyruvate ferredoxin oxidoreductase, EC 1.2.7.1
   H+ + CO2 + Acetyl-CoA + 2 Reducedferredoxin ⇌ Pyruvate + CoA + 2 Oxidizedferredoxin  (cytosol)

5. PDH2, EC 1.2.7.1, 1.2.7.2
   2 H+ + Pyruvate + CoA + FMN → CO2 + Acetyl-CoA + FMNH2  (cytosol)

6. 2-oxobutanoate:ferredoxin 2-oxidoreductase (CoA-propionylating), EC 1.2.7.1, 1.2.7.2
   CoA + 2-Oxobutyrate + 2 Oxidizedferredoxin → H+ + CO2 + Propionyl-CoA + 2 Reducedferredoxin  (cytosol)